One subsystem of Gut microbiome atlas model msp_0584, a genome-scale metabolic model of Eggerthella sp. CAG:298 (metagenomic species pangenome msp_0584): 17 reactions.
The model file names no subsystems; reactions are grouped by the subsystem or pathway that their identifiers have in BiGG, VMH, KEGG or MetaCyc, so a group may be only a fragment of its pathway.

- H2O + 2-Oxoglutaramate => NH3 + 2-Oxoglutarate in the cytosol. 2-Oxoglutaramate amidohydrolase (EC 3.5.1.3), no gene assigned.
- NADPH + 2-Oxoglutarate + L-Glutamine + H+ => NADP + 2 L-Glutamate in the cytosol. L-Glutamate:NADP+ oxidoreductase (transaminating) (EC 1.4.1.13), no gene assigned.
- ATP + NH3 + L-Glutamate => ADP + Phosphate + L-Glutamine + H+ in the cytosol. L-Glutamate:ammonia ligase (ADP-forming) (EC 6.3.1.2), no gene assigned.
- H2O + L-Glutamine => NH3 + L-Glutamate in the cytosol. L-Glutamine amidohydrolase (EC 3.5.1.2, 3.5.1.38, 6.3.5.5), no gene assigned.
- 2-Oxoglutarate + L-Alanine <=> Pyruvate + L-Glutamate in the cytosol. L-Alanine:2-oxoglutarate aminotransferase (EC 2.6.1.2), no gene assigned.
- NADH + NH3 + Pyruvate + H+ => H2O + NAD + L-Alanine in the cytosol. L-Alanine:NAD+ oxidoreductase (deaminating) (EC 1.4.1.1), no gene assigned.
- L-Glutamate + H+ => CO2 + GABA in the cytosol. L-Glutamate 1-carboxy-lyase (EC 4.1.1.15, 4.1.1.19), no gene assigned.
- 2-Oxoglutarate + GABA <=> L-Glutamate + 4-Oxobutanoate in the cytosol. 4-Aminobutanoate:2-oxoglutarate aminotransferase (EC 2.6.1.19), no gene assigned.
- 2-Oxoglutarate + L-Aspartate <=> L-Glutamate + Oxaloacetate in the cytosol. L-Aspartate:2-oxoglutarate aminotransferase (EC 2.6.1.1), no gene assigned.
- H2O + ATP + L-Aspartate + L-Glutamine => PPi + AMP + L-Glutamate + L-Asparagine in the cytosol. L-aspartate:L-glutamine amido-ligase (AMP-forming) (EC 6.3.5.4), no gene assigned.
- L-Glutamine + D-fructose-6-phosphate => L-Glutamate + D-Glucosamine phosphate in the cytosol. L-Glutamine:D-fructose-6-phosphate aminotransferase (hexose (EC 2.6.1.16), no gene assigned.
- NADPH + NH3 + 2-Oxoglutarate + H+ => H2O + NADP + L-Glutamate in the cytosol. L-Glutamate:NADP+ oxidoreductase (deaminating) (EC 1.4.1.3, 1.4.1.4), no gene assigned.
- H2O + 2-Oxosuccinamate => NH3 + Oxaloacetate in the cytosol. 2-Oxosuccinamate amidohydrolase (EC 3.5.1.3), no gene assigned.
- H2O + O2 + L-Aspartate => NH3 + H2O2 + Oxaloacetate in the cytosol. L-Aspartic acid:oxygen oxidoreductase (deaminating) (EC 1.4.3.2, 1.4.3.16), no gene assigned.
- L-Aspartate <=> D-Aspartate in the cytosol. L-Aspartate racemase (EC 5.1.1.13), no gene assigned.
- ATP + L-Aspartate + Citrulline <=> PPi + AMP + L-Argininosuccinate in the cytosol. L-Citrulline:L-aspartate ligase (AMP-forming) (EC 6.3.4.5), no gene assigned.
- L-Argininosuccinate => L-Arginine + Fumarate in the cytosol. N-(L-Argininosuccinate) arginie-lyase (EC 4.3.2.1), no gene assigned.

Subsystem: Alanine, aspartate and glutamate metabolism